Butanoate metabolism in Acinetobacter baumannii strain 470.1822
Subsystem of iCN718 strain model 470.1822, a genome-scale metabolic model of Acinetobacter baumannii strain 470.1822. It holds 15 reactions and 40 genes.

1. Butanol synthase, EC 1.1.1, 1.1.1.-
   Butanal C4H8O + H+ + Nicotinamide adenine dinucleotide - reduced <-> 1-Butanol + Nicotinamide adenine dinucleotide  (cytosol)
   Genes: ABAYE0043 or ABAYE0109 or ABAYE0479 or ABAYE1356 or ABAYE2589 or ABAYE2607 or ABAYE2613 or ABAYE2845 or ABAYE3187 or ABAYE3378

2. Aminobutyraldehyde dehydrogenase, EC 1.2.1.-, 1.2.1.19, 1.2.1.3
   4-Aminobutanal + H2O + Nicotinamide adenine dinucleotide -> 4-Aminobutanoate + 2 H+ + Nicotinamide adenine dinucleotide - reduced  (cytosol)
   Genes: ABAYE1028 or ABAYE1460 or ABAYE2333 or ABAYE2837

3. 4-aminobutyrate transaminase, EC 2.6.1.19
   4-Aminobutanoate + 2-Oxoglutarate <-> L-Glutamate + Succinic semialdehyde  (cytosol)
   Genes: ABAYE0209

4. Succinate-semialdehyde dehydrogenase (NAD), EC 1.2.1.16, 1.2.1.24
   H2O + Nicotinamide adenine dinucleotide + Succinic semialdehyde -> 2 H+ + Nicotinamide adenine dinucleotide - reduced + Succinate  (cytosol)
   Genes: gabD [ABAYE0210] or gabD [ABAYE2329] or gabD [ABAYE2958]

5. 3-oxoacid CoA-transferase (Succinyl-CoA: acetoacetate), EC 2.8.3.5
   Acetoacetate + Succinyl-CoA <-> Acetoacetyl-CoA + Succinate  (cytosol)
   Genes: ABAYE1913 and ABAYE1914

6. 3-hydroxyacyl-CoA dehydrogenase (acetoacetyl-CoA), EC 1.1.1.35
   Acetoacetyl-CoA + H+ + Nicotinamide adenine dinucleotide - reduced <-> (S)-3-Hydroxybutanoyl-CoA + Nicotinamide adenine dinucleotide  (cytosol)
   Genes: ABAYE1411 or ABAYE2460 or ABAYE3470

7. 3-Hydroxybutanoyl-CoA:NADP+ oxidoreductase, EC 1.1.1.157, 1.1.1.35
   Acetoacetyl-CoA + H+ + Nicotinamide adenine dinucleotide phosphate - reduced <-> (S)-3-Hydroxybutanoyl-CoA + Nicotinamide adenine dinucleotide phosphate  (cytosol)
   Genes: ABAYE2306 or ABAYE2368

8. 3 hydroxyacyl CoA dehydratase  3 hydroxybutanoyl CoA
   (S)-3-Hydroxybutanoyl-CoA <-> (R)-3-Hydroxybutyryl-CoA  (cytosol)
   Genes: ABAYE0628 or ABAYE3470

9. Succinate-semialdehyde dehydrogenase (NADP), EC 1.2.1.16, 1.2.1.79
   H2O + Nicotinamide adenine dinucleotide phosphate + Succinic semialdehyde -> 2 H+ + Nicotinamide adenine dinucleotide phosphate - reduced + Succinate  (cytosol)
   Genes: gabD [ABAYE0210] or gabD [ABAYE2329] or gabD [ABAYE2958]

10. 3-HYDROXYBUTYRATE-DEHYDROGENASE-RXN, EC 1.1.1.30
   (R)-3-Hydroxybutanoate + Nicotinamide adenine dinucleotide <-> Acetoacetate + H+ + Nicotinamide adenine dinucleotide - reduced  (cytosol)
   Genes: ABAYE1909

11. R R  butanediol dehydrogenase, EC 1.1.1.4
   R R 2 3 Butanediol C4H10O2 + Nicotinamide adenine dinucleotide <-> R Acetoin C4H8O2 + H+ + Nicotinamide adenine dinucleotide - reduced  (cytosol)
   Genes: ABAYE1943

12. Acetoin dehydrogenase, EC 1.1.1.303
   R Acetoin C4H8O2 + Nicotinamide adenine dinucleotide -> Diacetyl C4H6O2 + H+ + Nicotinamide adenine dinucleotide - reduced  (cytosol)
   Genes: ABAYE1944

13. Acetoin dehydrogenase
   R Acetoin C4H8O2 + Nicotinamide adenine dinucleotide phosphate -> Diacetyl C4H6O2 + H+ + Nicotinamide adenine dinucleotide phosphate - reduced  (cytosol)
   Genes: ABAYE1944

14. Malate decarboxylating oxidoreductase (decarboxylating), EC 1.1.1.83
   D-Malate + Nicotinamide adenine dinucleotide -> CO2 + Nicotinamide adenine dinucleotide - reduced + Pyruvate  (cytosol)
   Genes: ABAYE2964

15. HMGL_2
   Hydroxymethylglutaryl CoA C27H39N7O20P3S -> Acetoacetate + Acetyl-CoA + H+  (cytosol)
   Genes: ABAYE0482 or ABAYE0915 or ABAYE2065 or ABAYE2290 or ABAYE2304 or ABAYE2311 or ABAYE2369 or ABAYE2370 or ABAYE2852 or ABAYE3186 or ABAYE3470 or ABAYE3763 or ABAYE3764

Genes: ABAYE1411, ABAYE2460, ABAYE3470, ABAYE0043, ABAYE0109, ABAYE0479, ABAYE1356, ABAYE2589, ABAYE2607, ABAYE2613, ABAYE2845, ABAYE3187, ABAYE3378, gabD, ABAYE0209, ABAYE1028, ABAYE1460, ABAYE2333, ABAYE2837, ABAYE2306, ABAYE2368, ABAYE1909, ABAYE1943, ABAYE1944, ABAYE2964, ABAYE1913, ABAYE1914, ABAYE0628, ABAYE0482, ABAYE0915, ABAYE2065, ABAYE2290, ABAYE2304, ABAYE2311, ABAYE2369, ABAYE2370, ABAYE2852, ABAYE3186, ABAYE3763, ABAYE3764